One subsystem of Clostridium_sp_M62 (aitorres2/Analysis-of-Metabolic-Interactions-in-a-Synthetic-Consortium-Including-Butyrogenic-Gut-Microbes), a genome-scale metabolic model of an organism or community that the file does not name: 30 reactions and 8 genes.

- 2 Acetyl-CoA <-> CoA + Acetoacetyl-CoA in the cytosol. Acetyl-CoA:acetyl-CoA C-acetyltransferase (EC 2.3.1.16, 2.3.1.9), encoded by contig_34_83763_82588. KEGG R00238; MetaNetX MNXR95194.
- NAD + (S)-3-Hydroxybutyryl-CoA <-> H+ + NADH + Acetoacetyl-CoA in the cytosol. (S)-3-Hydroxybutanoyl-CoA:NAD+ oxidoreductase (EC 1.1.1.35), encoded by contig_34_81391_80561. KEGG R01975; MetaNetX MNXR100541.
- Acetyl-CoA + Butyryl-CoA <-> CoA + 3-Oxohexanoyl-CoA in the cytosol. butanoyl-CoA:acetyl-CoA C-butanoyltransferase (EC 2.3.1.9, 2.3.1.16), encoded by contig_34_83769_82594. KEGG R01177; MetaNetX MNXR95196.
- NAD + (S)-Hydroxyhexanoyl-CoA <-> H+ + NADH + 3-Oxohexanoyl-CoA in the cytosol. (S)-Hydroxyhexanoyl-CoA:NAD+ oxidoreductase (EC 1.1.1.35), encoded by contig_34_81391_80561. KEGG R04748; MetaNetX MNXR100543.
- ATP + H2CO3 + Propionyl-CoA -> Phosphate + H+ + ADP + D-methylmalonyl-CoA in the cytosol. Propanoyl-CoA:carbon-dioxide ligase (ADP-forming) (EC 6.4.1.3), encoded by contig_30_30973_29525. KEGG R01859; MetaNetX MNXR103100.
- (S)-3-Hydroxybutyryl-CoA <-> H2O + Crotonyl-CoA in the cytosol. (S)-3-Hydroxybutanoyl-CoA hydro-lyase (EC 4.2.1.150), encoded by contig_34_82254_81502. KEGG R03026; MetaNetX MNXR97883.
- (R)-3-Hydroxybutanoyl-CoA <-> H2O + Crotonyl-CoA in the cytosol. (3R)-3-Hydroxybutanoyl-CoA hydro-lyase (EC 4.2.1.150), encoded by contig_34_82254_81502. KEGG R03027; MetaNetX MNXR107898.
- H2O + H+ + Crotonyl-CoA <-> 3-Hydroxybutanoyl-CoA in the cytosol. rxn03874 (EC 4.2.1.150), encoded by contig_34_82254_81502. KEGG R05595; MetaNetX MNXR109706.
- 3-Hydroxypropanoyl-CoA <-> H2O + Acrylyl-CoA in the cytosol. 3-Hydroxypropionyl-CoA hydro-lyase (EC 4.2.1.116), encoded by contig_34_82254_81502. KEGG R03045; MetaNetX MNXR100691.
- NAD + (S)-3-Hydroxyhexadecanoyl-CoA <-> H+ + NADH + 3-Oxopalmitoyl-CoA in the cytosol. (S)-3-Hydroxyhexadecanoyl-CoA:NAD+ oxidoreductase (EC 1.1.1.35), encoded by contig_34_81391_80561. KEGG R04737; MetaNetX MNXR100548.
- NAD + (S)-3-Hydroxydodecanoyl-CoA <-> H+ + NADH + 3-Oxododecanoyl-CoA in the cytosol. (S)-3-Hydroxydodecanoyl-CoA:NAD+ oxidoreductase (EC 1.1.1.35), encoded by contig_34_81391_80561. KEGG R04741; MetaNetX MNXR100546.
- NAD + (S)-Hydroxydecanoyl-CoA <-> H+ + NADH + 3-Oxodecanoyl-CoA in the cytosol. (S)-Hydroxydecanoyl-CoA:NAD+ oxidoreductase (EC 1.1.1.35), encoded by contig_34_81391_80561. KEGG R04743; MetaNetX MNXR100545.
- NAD + (S)-Hydroxyoctanoyl-CoA <-> H+ + NADH + 3-Oxooctanoyl-CoA in the cytosol. (S)-Hydroxyoctanoyl-CoA:NAD+ oxidoreductase (EC 1.1.1.35), encoded by contig_34_81391_80561. KEGG R04745; MetaNetX MNXR100544.
- NAD + 3alpha,7alpha,24-Trihydroxy-5beta-cholestanoyl-CoA <-> H+ + NADH + 3alpha,7alpha-Dihydroxy-5beta-24-oxocholestanoyl-CoA in the cytosol. 3alpha,7alpha,24-trihydroxy-5beta-cholestanoyl-CoA:NAD+ oxidoreductase (EC 1.1.1.35), encoded by contig_34_81391_80561. KEGG R04810; MetaNetX MNXR109134.
- NAD + 3alpha,7alpha,12alpha,24-Tetrahydroxy-5beta-cholestanoyl-CoA <-> H+ + NADH + 3alpha,7alpha,12alpha-Trihydroxy-5beta-24-oxocholestanoyl-CoA in the cytosol. 3alpha,7alpha,12alpha,24-tetrahydroxy-5beta-cholestanoyl-CoA:NAD+ oxidoreductase (EC 1.1.1.35), encoded by contig_34_81391_80561. KEGG R04812; MetaNetX MNXR109136.
- NAD + (24R,25R)-3alpha,7alpha,12alpha,24-Tetrahydroxy-5beta-cholestan-26- oyl-CoA <-> H+ + NADH + 3alpha,7alpha,12alpha-Trihydroxy-5beta-24-oxocholestanoyl-CoA in the cytosol. 3alpha,7alpha,12alpha,24-tetrahydroxy-5beta-cholestanoyl-CoA:NAD+ oxidoreductase (EC 1.1.1.35), encoded by contig_34_81391_80561.
- NAD + (Hydroxymethylphenyl)succinyl-CoA <-> H+ + NADH + Benzoylsuccinyl-CoA in the cytosol. (3S)-3-Hydroxyacyl-CoA:NAD+ oxidoreductase (EC 1.1.1.35), encoded by contig_34_81391_80561. KEGG R05575; MetaNetX MNXR109693.
- H+ + NADH + 3-Oxoadipyl-CoA -> NAD + (3S)-3-Hydroxyadipyl-CoA in the cytosol. (S)-3-hydroxyacyl-CoA:NAD+ oxidoreductase (EC 1.1.1.35), encoded by contig_34_81391_80561. KEGG R06941; MetaNetX MNXR100555.
- Acetyl-CoA + carboxybiotin -> Malonyl-CoA + BIOT in the cytosol. Acetyl-CoA carbon-dioxide ligase (EC 2.1.3.15), encoded by contig_26_29038_28265 and contig_26_30079_29270 and contig_30_30973_29525.
- NAD + (S)-3-Hydroxyacyl-CoA <-> H+ + NADH + 3-Oxoacyl-CoA in the cytosol. (3S)-3-Hydroxyacyl-CoA:NAD+ oxidoreductase (EC 1.1.1.35), encoded by contig_34_81391_80561. KEGG R01778; MetaNetX MNXR100551.
- H+ + NADH + 3-Oxotetradecanoyl-CoA -> NAD + (S)-3-Hydroxytetradecanoyl-CoA in the cytosol. (S)-3-Hydroxytetradecanoyl-CoA:NAD+ oxidoreductase (EC 1.1.1.35), encoded by contig_34_81391_80561. KEGG R04739; MetaNetX MNXR100547.
- NAD + 3-Hydroxy-OPC8-CoA <-> H+ + NADH + 3-Oxo-OPC8-CoA in the cytosol. rxn07680 (EC 1.1.1.35), encoded by contig_34_81391_80561. KEGG R07890; MetaNetX MNXR111473.
- NAD + 3-Hydroxy-OPC6-CoA <-> H+ + NADH + 3-Oxo-OPC6-CoA in the cytosol. rxn07684 (EC 1.1.1.35), encoded by contig_34_81391_80561. KEGG R07894; MetaNetX MNXR111477.
- NAD + 3-Hydroxy-OPC4-CoA <-> H+ + NADH + 3-Oxo-OPC4-CoA in the cytosol. rxn07688 (EC 1.1.1.35), encoded by contig_34_81391_80561. KEGG R07898; MetaNetX MNXR111481.
- NAD + 3-Hydroxy-5-methylhex-4-enoyl-CoA <-> H+ + NADH + 5-Methyl-3-oxo-4-hexenoyl-CoA in the cytosol. 3-hydroxy-5-methylhex-4-enoyl-CoA:NAD+ oxidoreductase (EC 1.1.1.35), encoded by contig_34_81391_80561. KEGG R08094; MetaNetX MNXR111673.
- NAD + (S)-3-Hydroxyoctadecanoyl-CoA -> H+ + NADH + 3-Oxostearoyl-CoA in the cytosol. 3-hydroxyacyl-CoA dehydrogenase (3-oxooctadecanoyl-CoA) (EC 1.1.1.35), encoded by contig_34_81391_80561.
- 4 H+ + ATP + H2CO3 + Butyryl-CoA -> Phosphate + ADP + Ethylmalonyl-CoA in the cytosol. butanoyl-CoA:carbon-dioxide ligase (ADP-forming) (EC 6.4.1.3), encoded by contig_30_30973_29525. KEGG R08924; MetaNetX MNXR112415.
- NAD + (2R)-3-hydroxy-2-methylpropanoate <-> H+ + NADH + (2S)-2-methyl-3-oxopropanoate in the cytosol. 3-Hydroxy-2-methylpropanoate:NAD+ oxidoreductase (EC 1.1.1.35), encoded by contig_34_81391_80561.
- ATP + H2CO3 + Holo-[carboxylase] -> Phosphate + H+ + ADP + Carboxybiotin-carboxyl-carrier protein in the cytosol. biotin-carboxyl-carrier-protein:carbon-dioxide ligase (ADP-forming) (EC 6.3.4.14), encoded by contig_26_31584_30250. KEGG R04385; MetaNetX MNXR96330.
- Acetyl-CoA + Carboxybiotin-carboxyl-carrier protein -> Malonyl-CoA + Holo-[carboxylase] in the cytosol. Acetyl-CoA:carbon-dioxide ligase (ADP-forming) (EC 2.1.3.15), encoded by contig_26_29038_28265 and contig_26_30079_29270 and contig_30_30973_29525. KEGG R04386; MetaNetX MNXR95220.

Subsystem: 3-hydroxypropanoate/4-hydroxybutanate cycle